Pathway: Microbial metabolism in diverse environments - Sinorhizobium americanum (part 3 of 3)
KEGG pathway same01120
Organism: Sinorhizobium americanum (Prokaryotes > Bacteria > Alphaproteobacteria > Sinorhizobium)
Projected from a reference pathway through KEGG orthologs, so not all of it need apply to this organism.

[Further reactions]
Methanethiol <=> Hydrogen sulfide. Methanethiol + Oxygen + H2O <=> Hydrogen sulfide + Formaldehyde + Hydrogen peroxide (R01851, EC 1.8.3.4). Catalysed by methanethiol oxidase: SAMCFNEI73_pC0537.
Nitrogen <=> Ammonia. 16 ATP + Nitrogen + 8 Reduced ferredoxin + 8 H+ + 16 H2O <=> 16 Orthophosphate + 16 ADP + 8 Oxidized ferredoxin + 2 Ammonia + Hydrogen (R05185, EC 1.18.6.1). Catalysed by nitrogenase molybdenum-iron protein alpha chain: nifD; nitrogenase iron protein NifH: nifH; nitrogenase molybdenum-iron protein beta chain: nifK.
Thiosulfate <=> Sulfite. Thiosulfate + Cyanide ion <=> Sulfite + Thiocyanate (R01931, EC 2.8.1.1). Catalysed by thiosulfate/3-mercaptopyruvate sulfurtransferase: sseA (SAMCFNEI73_Ch1782).
Parapyruvate <=> Pyruvate. Parapyruvate <=> 2 Pyruvate (R00008, EC 4.1.3.17). Catalysed by 4-hydroxy-4-methyl-2-oxoglutarate aldolase: SAMCFNEI73_pC1358.
D-Glucose 1-phosphate <=> UDP-glucose. UTP + D-Glucose 1-phosphate <=> Diphosphate + UDP-glucose (R00289, EC 2.7.7.9). Catalysed by UTP--glucose-1-phosphate uridylyltransferase: exoN (SAMCFNEI73_Ch3239), exoN (SAMCFNEI73_pC1265).
UDP-glucose <=> UDP-glucuronate. UDP-glucose + H2O + 2 NAD+ <=> UDP-glucuronate + 2 NADH + 2 H+ (R00286, EC 1.1.1.22). Catalysed by UDPglucose 6-dehydrogenase: rkpK (SAMCFNEI73_Ch1149).
4-Carboxy-4-hydroxy-2-oxoadipate <=> Pyruvate + Oxaloacetate. 4-Carboxy-4-hydroxy-2-oxoadipate <=> Oxaloacetate + Pyruvate (R00350, EC 4.1.3.17). Catalysed by 4-hydroxy-4-methyl-2-oxoglutarate aldolase: SAMCFNEI73_pC1358.
O-Phospho-L-serine <=> L-Serine. O-Phospho-L-serine + H2O <=> L-Serine + Orthophosphate (R00582, EC 3.1.3.3). Catalysed by phosphoserine phosphatase: SAMCFNEI73_Ch2397.
Ethanol <=> Acetaldehyde. Ethanol + NADP+ <=> Acetaldehyde + NADPH + H+ (R00746, EC 1.1.1.2). Catalysed by alcohol dehydrogenase (NADP+): adhC (SAMCFNEI73_Ch3059).
Ethanol <=> Acetaldehyde. Ethanol + NAD+ <=> Acetaldehyde + NADH + H+ (R00754, EC 1.1.1.1). Catalysed by alcohol dehydrogenase: adhA (SAMCFNEI73_Ch2927), adhA (SAMCFNEI73_pB0477); S-(hydroxymethyl)glutathione dehydrogenase / alcohol dehydrogenase: adhI; alcohol dehydrogenase, propanol-preferring: adhA (SAMCFNEI73_Ch0798), adhT (SAMCFNEI73_Ch1039), adhA (SAMCFNEI73_Ch2301).
D-Fructose 1-phosphate <=> Glycerone phosphate. D-Fructose 1-phosphate <=> Glycerone phosphate + D-Glyceraldehyde (R02568, EC 4.1.2.13). Catalysed by fructose-bisphosphate aldolase, class I: fbaB; fructose-bisphosphate aldolase, class II: cbbA.
alpha-D-Glucose <=> beta-D-Glucose (R01602, EC 5.1.3.3). Catalysed by aldose 1-epimerase: galM (SAMCFNEI73_Ch3564), SAMCFNEI73_pA0060.
D-Glucono-1,5-lactone <=> D-Gluconic acid. D-Glucono-1,5-lactone + H2O <=> D-Gluconic acid (R01519, EC 3.1.1.17). Catalysed by gluconolactonase: gnl (SAMCFNEI73_pC0284).
beta-D-Glucose <=> beta-D-Glucose 6-phosphate. ATP + beta-D-Glucose <=> ADP + beta-D-Glucose 6-phosphate (R01600, EC 2.7.1.2). Catalysed by glucokinase: glk (SAMCFNEI73_Ch0205).
alpha-D-Glucose <=> alpha-D-Glucose 6-phosphate. ATP + alpha-D-Glucose <=> ADP + alpha-D-Glucose 6-phosphate (R01786, EC 2.7.1.2). Catalysed by glucokinase: glk.
D-Glucose 1-phosphate <=> alpha-D-Glucose 6-phosphate (R00959, EC 5.4.2.2). Catalysed by phosphoglucomutase: pgm (SAMCFNEI73_Ch3272); phosphomannomutase / phosphoglucomutase: algC (SAMCFNEI73_pC0982).
myo-Inositol <=> 2,4,6/3,5-Pentahydroxycyclohexanone. myo-Inositol + NAD+ <=> 2,4,6/3,5-Pentahydroxycyclohexanone + NADH + H+ (R01183, EC 1.1.1.18). Catalysed by myo-inositol 2-dehydrogenase / D-chiro-inositol 1-dehydrogenase: idhA (SAMCFNEI73_Ch2757), iolG (SAMCFNEI73_pC1581), SAMCFNEI73_pC1599, iolG (SAMCFNEI73_pC1967).
2,4,6/3,5-Pentahydroxycyclohexanone <=> 3D-3,5/4-Trihydroxycyclohexane-1,2-dione. 2,4,6/3,5-Pentahydroxycyclohexanone <=> 3D-3,5/4-Trihydroxycyclohexane-1,2-dione + H2O (R02782, EC 4.2.1.44). Catalysed by inosose dehydratase: iolE (SAMCFNEI73_Ch0357), iolE (SAMCFNEI73_pC0478).
3D-3,5/4-Trihydroxycyclohexane-1,2-dione <=> 5-Deoxy-D-glucuronate. 3D-3,5/4-Trihydroxycyclohexane-1,2-dione + H2O <=> 5-Deoxy-D-glucuronate (R08603, EC 3.7.1.22). Catalysed by 3D-(3,5/4)-trihydroxycyclohexane-1,2-dione acylhydrolase (decyclizing): SAMCFNEI73_Ch0358.
5-Deoxy-D-glucuronate <=> 2-Deoxy-5-keto-D-gluconic acid (R08503, EC 5.3.1.30). Catalysed by 5-deoxy-glucuronate isomerase: iolB (SAMCFNEI73_Ch0356).
2-Deoxy-5-keto-D-gluconic acid <=> 2-Deoxy-5-keto-D-gluconic acid 6-phosphate. 2-Deoxy-5-keto-D-gluconic acid + ATP <=> 2-Deoxy-5-keto-D-gluconic acid 6-phosphate + ADP (R05661, EC 2.7.1.92). Catalysed by 5-dehydro-2-deoxygluconokinase: iolC (SAMCFNEI73_Ch0359).
Benzoyl phosphate <=> Benzoate. Benzoyl phosphate + H2O <=> Benzoate + Orthophosphate (R01421, EC 3.6.1.7). Catalysed by acylphosphatase: acyP (SAMCFNEI73_pC0495).
D-Glucuronate <=> D-Fructuronate (R01482, EC 5.3.1.12). Catalysed by glucuronate isomerase: SAMCFNEI73_pC1038.
Pyridoxine <=> Pyridoxal. Pyridoxine + NADP+ <=> Pyridoxal + NADPH + H+ (R01708, EC 1.1.1.65). Catalysed by pyridoxine 4-dehydrogenase: SAMCFNEI73_pC0297.
Pyridoxamine <=> Pyridoxal. Pyridoxamine + H2O + Oxygen <=> Pyridoxal + Ammonia + Hydrogen peroxide (R01710, EC 1.4.3.5). Catalysed by pyridoxamine 5'-phosphate oxidase: pdxH (SAMCFNEI73_Ch0945), SAMCFNEI73_pC1521.
Pyridoxine <=> Pyridoxal. Pyridoxine + Oxygen <=> Pyridoxal + Hydrogen peroxide (R01711, EC 1.4.3.5). Catalysed by pyridoxamine 5'-phosphate oxidase: pdxH, SAMCFNEI73_pC1521.
L-Homoserine <=> O-Phospho-L-homoserine. ATP + L-Homoserine <=> ADP + O-Phospho-L-homoserine (R01771, EC 2.7.1.39). Catalysed by homoserine kinase type II: thrB (SAMCFNEI73_Ch0966).
O-Phospho-L-homoserine <=> L-Threonine. O-Phospho-L-homoserine + H2O <=> L-Threonine + Orthophosphate (R01466, EC 4.2.3.1). Catalysed by threonine synthase: thrC (SAMCFNEI73_Ch0974).
L-Threonine <=> Glycine. L-Threonine <=> Glycine + Acetaldehyde (R00751, EC 4.1.2.48). Catalysed by threonine aldolase: ltaE (SAMCFNEI73_Ch3245), SAMCFNEI73_pC0663.
L-Homoserine <=> L-Aspartate 4-semialdehyde. L-Homoserine + NAD+ <=> L-Aspartate 4-semialdehyde + NADH + H+ (R01773, EC 1.1.1.3). Catalysed by homoserine dehydrogenase: thrA (SAMCFNEI73_Ch1691).
L-Homoserine <=> L-Aspartate 4-semialdehyde. L-Homoserine + NADP+ <=> L-Aspartate 4-semialdehyde + NADPH + H+ (R01775, EC 1.1.1.3). Catalysed by homoserine dehydrogenase: thrA.
L-Homoserine <=> O-Succinyl-L-homoserine. Succinyl-CoA + L-Homoserine <=> CoA + O-Succinyl-L-homoserine (R01777, EC 2.3.1.46). Catalysed by homoserine O-succinyltransferase/O-acetyltransferase: metA (SAMCFNEI73_Ch3566).
Pectate <=> 4-(4-Deoxy-alpha-D-gluc-4-enuronosyl)-D-galacturonate. Pectate <=> 4-(4-Deoxy-alpha-D-gluc-4-enuronosyl)-D-galacturonate + Pectate (R02361, EC 4.2.2.2). Catalysed by pectate lyase: SAMCFNEI73_pC0803.
L-Rhamnose <=> L-Rhamnulose (R02437, EC 5.3.1.14). Catalysed by L-rhamnose isomerase / sugar isomerase: SAMCFNEI73_Ch0630.
(S)-Lactate <=> Pyruvate. (S)-Lactate + NAD+ <=> Pyruvate + NADH + H+ (R00703, EC 1.1.1.27). Catalysed by L-lactate dehydrogenase: ldh (SAMCFNEI73_Ch1698).
2,4-Diketo-3-deoxy-L-fuconate <=> (S)-Lactate. 2,4-Diketo-3-deoxy-L-fuconate + H2O <=> (S)-Lactate + Pyruvate (R10691, EC 3.7.1.26). Catalysed by 2,4-didehydro-3-deoxy-L-rhamnonate hydrolase: SAMCFNEI73_pC0689.
D-Mannonate <=> D-Fructuronate. D-Mannonate + NAD+ <=> D-Fructuronate + NADH + H+ (R02454, EC 1.1.1.57). Catalysed by fructuronate reductase: uxuB (SAMCFNEI73_pC0563).
epsilon-Caprolactone <=> 6-Hydroxyhexanoic acid. epsilon-Caprolactone + H2O <=> 6-Hydroxyhexanoic acid (R03751, EC 3.1.1.17). Catalysed by gluconolactonase: gnl.
N-Succinyl-LL-2,6-diaminoheptanedioate <=> LL-2,6-Diaminoheptanedioate. N-Succinyl-LL-2,6-diaminoheptanedioate + H2O <=> Succinate + LL-2,6-Diaminoheptanedioate (R02734, EC 3.5.1.18). Catalysed by succinyl-diaminopimelate desuccinylase: dapE (SAMCFNEI73_Ch0435).
LL-2,6-Diaminoheptanedioate <=> meso-2,6-Diaminoheptanedioate (R02735, EC 5.1.1.7). Catalysed by diaminopimelate epimerase: dapF (SAMCFNEI73_Ch3620).
meso-2,6-Diaminoheptanedioate <=> L-Lysine. meso-2,6-Diaminoheptanedioate <=> L-Lysine + CO2 (R00451, EC 4.1.1.20). Catalysed by diaminopimelate decarboxylase: lysA (SAMCFNEI73_Ch3020), SAMCFNEI73_pC0253.
L-Fuculose 1-phosphate <=> (S)-Lactaldehyde + Glycerone phosphate. L-Fuculose 1-phosphate <=> Glycerone phosphate + (S)-Lactaldehyde (R02262, EC 4.1.2.17). Catalysed by L-fuculose-phosphate aldolase: fucA (SAMCFNEI73_pC0751).
2-Carboxy-2,5-dihydro-5-oxofuran-2-acetate <=> 3-Carboxy-cis,cis-muconate (R03307, EC 5.5.1.2). Catalysed by 3-carboxy-cis,cis-muconate cycloisomerase: pcaB (SAMCFNEI73_pC0515).
2-Carboxy-2,5-dihydro-5-oxofuran-2-acetate <=> 2-Oxo-2,3-dihydrofuran-5-acetate. 2-Carboxy-2,5-dihydro-5-oxofuran-2-acetate <=> 2-Oxo-2,3-dihydrofuran-5-acetate + CO2 (R03470, EC 4.1.1.44). Catalysed by 4-carboxymuconolactone decarboxylase: pcaC (SAMCFNEI73_pC0512).
3-Hydroxy-3-(4-methylpent-3-en-1-yl)glutaryl-CoA <=> 7-Methyl-3-oxo-6-octenoyl-CoA. 3-Hydroxy-3-(4-methylpent-3-en-1-yl)glutaryl-CoA <=> 7-Methyl-3-oxo-6-octenoyl-CoA + Acetate (R08090, EC 4.1.3.4). Catalysed by hydroxymethylglutaryl-CoA lyase: mvaB (SAMCFNEI73_pC0757).
(2E)-5-Methylhexa-2,4-dienoyl-CoA <=> 3-Hydroxy-5-methylhex-4-enoyl-CoA. (2E)-5-Methylhexa-2,4-dienoyl-CoA + H2O <=> 3-Hydroxy-5-methylhex-4-enoyl-CoA (R08093, EC 4.2.1.17). Catalysed by enoyl-CoA hydratase: fadB; 3-hydroxyacyl-CoA dehydrogenase / enoyl-CoA hydratase / 3-hydroxybutyryl-CoA epimerase: fadB.
3-Hydroxy-5-methylhex-4-enoyl-CoA <=> 5-Methyl-3-oxo-4-hexenoyl-CoA. 3-Hydroxy-5-methylhex-4-enoyl-CoA + NAD+ <=> 5-Methyl-3-oxo-4-hexenoyl-CoA + NADH + H+ (R08094, EC 1.1.1.35). Catalysed by 3-hydroxyacyl-CoA dehydrogenase / enoyl-CoA hydratase / 3-hydroxybutyryl-CoA epimerase: fadB.
2-Chloromaleylacetate <=> 2-Maleylacetate. 2-Chloromaleylacetate + NADH <=> 2-Maleylacetate + NAD+ + Cl- (R05355, EC 1.3.1.32). Catalysed by maleylacetate reductase: tftE.
O-Phospho-L-serine <=> 3-Phosphonooxypyruvate. O-Phospho-L-serine + 2-Oxoglutarate <=> 3-Phosphonooxypyruvate + L-Glutamate (R04173, EC 2.6.1.52). Catalysed by phosphoserine aminotransferase: serC (SAMCFNEI73_Ch3139).
2,3,4,5-Tetrahydrodipicolinate <=> (2S,4S)-4-Hydroxy-2,3,4,5-tetrahydrodipicolinate. 2,3,4,5-Tetrahydrodipicolinate + NAD+ + H2O <=> (2S,4S)-4-Hydroxy-2,3,4,5-tetrahydrodipicolinate + NADH + H+ (R04198, EC 1.17.1.8). Catalysed by 4-hydroxy-tetrahydrodipicolinate reductase: dapB (SAMCFNEI73_Ch0203).
2,3,4,5-Tetrahydrodipicolinate <=> (2S,4S)-4-Hydroxy-2,3,4,5-tetrahydrodipicolinate. 2,3,4,5-Tetrahydrodipicolinate + NADP+ + H2O <=> (2S,4S)-4-Hydroxy-2,3,4,5-tetrahydrodipicolinate + NADPH + H+ (R04199, EC 1.17.1.8). Catalysed by 4-hydroxy-tetrahydrodipicolinate reductase: dapB.
Protoanemonin <=> cis-Acetylacrylate. Protoanemonin + H2O <=> cis-Acetylacrylate (R05510, EC 3.1.1.45). Catalysed by carboxymethylenebutenolidase: SAMCFNEI73_Ch0799.
2-Bromomaleylacetate <=> 2-Maleylacetate. 2-Bromomaleylacetate + NADH + H+ <=> 2-Maleylacetate + NAD+ + Bromide (R07781, EC 1.3.1.32). Catalysed by maleylacetate reductase: tftE.
2,3,4,5-Tetrahydrodipicolinate <=> N-Succinyl-2-L-amino-6-oxoheptanedioate. Succinyl-CoA + 2,3,4,5-Tetrahydrodipicolinate + H2O <=> CoA + N-Succinyl-2-L-amino-6-oxoheptanedioate (R04365, EC 2.3.1.117). Catalysed by 2,3,4,5-tetrahydropyridine-2,6-dicarboxylate N-succinyltransferase: dapD (SAMCFNEI73_Ch0442).
N-Succinyl-LL-2,6-diaminoheptanedioate <=> N-Succinyl-2-L-amino-6-oxoheptanedioate. N-Succinyl-LL-2,6-diaminoheptanedioate + 2-Oxoglutarate <=> N-Succinyl-2-L-amino-6-oxoheptanedioate + L-Glutamate (R04475, EC 2.6.1.17). Catalysed by acetylornithine/N-succinyldiaminopimelate aminotransferase: argD (SAMCFNEI73_Ch0508).
cis-4-Carboxymethylenebut-2-en-4-olide <=> 2-Maleylacetate. cis-4-Carboxymethylenebut-2-en-4-olide + H2O <=> 2-Maleylacetate (R03893, EC 3.1.1.45). Catalysed by carboxymethylenebutenolidase: SAMCFNEI73_Ch0799.
3-Sulfocatechol <=> 2-Hydroxymuconate. 3-Sulfocatechol + Oxygen + H2O <=> 2-Hydroxymuconate + Sulfite (R07795, EC 1.13.11.2). Catalysed by catechol 2,3-dioxygenase: catE.
Chloroacetaldehyde <=> Chloroacetic acid. Chloroacetaldehyde + NAD+ + H2O <=> Chloroacetic acid + NADH + H+ (R05286, EC 1.2.1.3). Catalysed by aldehyde dehydrogenase (NAD+): ald, dhaS.
Chloroacetic acid <=> Glycolate. Chloroacetic acid + H2O <=> Glycolate + Hydrochloric acid (R05287, EC 3.8.1.2). Catalysed by 2-haloacid dehalogenase: SAMCFNEI73_Ch0987, dhe (SAMCFNEI73_Ch1032), SAMCFNEI73_pC0340, iVa (SAMCFNEI73_pC0350), iVa (SAMCFNEI73_pC0641).
trans-3-Chloro-2-propene-1-ol <=> trans-3-Chloroallyl aldehyde. trans-3-Chloro-2-propene-1-ol + NAD+ <=> trans-3-Chloroallyl aldehyde + NADH + H+ (R05233, EC 1.1.1.1). Catalysed by alcohol dehydrogenase: adhA; S-(hydroxymethyl)glutathione dehydrogenase / alcohol dehydrogenase: adhI; alcohol dehydrogenase, propanol-preferring: adhA, adhT.
trans-3-Chloroallyl aldehyde <=> trans-3-Chloroacrylic acid. trans-3-Chloroallyl aldehyde + H2O <=> trans-3-Chloroacrylic acid + 2 H+ (R05237, EC 1.2.1.3). Catalysed by aldehyde dehydrogenase (NAD+): ald, dhaS.
cis-3-Chloro-2-propene-1-ol <=> cis-3-Chloroallyl aldehyde. cis-3-Chloro-2-propene-1-ol + NAD+ <=> cis-3-Chloroallyl aldehyde + NADH + H+ (R05234, EC 1.1.1.1). Catalysed by alcohol dehydrogenase: adhA; S-(hydroxymethyl)glutathione dehydrogenase / alcohol dehydrogenase: adhI; alcohol dehydrogenase, propanol-preferring: adhA, adhT.
cis-3-Chloroallyl aldehyde <=> cis-3-Chloroacrylic acid. cis-3-Chloroallyl aldehyde + H2O <=> cis-3-Chloroacrylic acid + 2 H+ (R05238, EC 1.2.1.3). Catalysed by aldehyde dehydrogenase (NAD+): ald, dhaS.
3-Vinylcatechol <=> 2-Hydroxy-6-oxoocta-2,4,7-trienoate. 3-Vinylcatechol + Oxygen <=> 2-Hydroxy-6-oxoocta-2,4,7-trienoate (R05404, EC 1.13.11.2). Catalysed by catechol 2,3-dioxygenase: catE.
2-Hydroxy-6-oxoocta-2,4,7-trienoate <=> 2-Hydroxy-2,4-pentadienoate + Acrylic acid. 2-Hydroxy-6-oxoocta-2,4,7-trienoate + H2O <=> 2-Hydroxy-2,4-pentadienoate + Acrylic acid (R05362, EC 3.7.1.9). Catalysed by 2-hydroxymuconate-semialdehyde hydrolase: SAMCFNEI73_pB0463.
3-(2,3-Dihydroxyphenyl)propanoate <=> 2-Hydroxy-6-oxonona-2,4-diene-1,9-dioate. 3-(2,3-Dihydroxyphenyl)propanoate + Oxygen <=> 2-Hydroxy-6-oxonona-2,4-diene-1,9-dioate (R04376, EC 1.13.11.16). Catalysed by 2,3-dihydroxyphenylpropionate 1,2-dioxygenase: SAMCFNEI73_pB0464.
Phenylpropanoate <=> cis-3-(Carboxy-ethyl)-3,5-cyclo-hexadiene-1,2-diol. Phenylpropanoate + Oxygen + NADH + H+ <=> cis-3-(Carboxy-ethyl)-3,5-cyclo-hexadiene-1,2-diol + NAD+ (R06782, EC 1.14.12.19). Catalysed by 3-phenylpropionate/trans-cinnamate dioxygenase ferredoxin reductase component: thcD, SAMCFNEI73_pC0630, SAMCFNEI73_pC1129; 3-phenylpropionate/trans-cinnamate dioxygenase ferredoxin component: SAMCFNEI73_pC0628, mocE.
4-Chlorocatechol <=> 5-Chloro-2-hydroxymuconic semialdehyde. 4-Chlorocatechol + Oxygen <=> 5-Chloro-2-hydroxymuconic semialdehyde (R05406, EC 1.13.11.2). Catalysed by catechol 2,3-dioxygenase: catE.
Lactoyl-CoA <=> (S)-Lactate. Lactoyl-CoA + Acetate <=> (S)-Lactate + Acetyl-CoA (R05508, EC 2.8.3.1). Catalysed by propionate CoA-transferase: SAMCFNEI73_Ch3679.
cis-2-Chloro-4-carboxymethylenebut-2-en-1,4-olide <=> 2-Chloromaleylacetate. cis-2-Chloro-4-carboxymethylenebut-2-en-1,4-olide + H2O <=> 2-Chloromaleylacetate (R05511, EC 3.1.1.45). Catalysed by carboxymethylenebutenolidase: SAMCFNEI73_Ch0799.
trans-4-Carboxymethylenebut-2-en-4-olide <=> 2-Maleylacetate. trans-4-Carboxymethylenebut-2-en-4-olide + H2O <=> 2-Maleylacetate (R06838, EC 3.1.1.45). Catalysed by carboxymethylenebutenolidase: SAMCFNEI73_Ch0799.
D-Mannonate <=> 2-Dehydro-3-deoxy-D-gluconate. D-Mannonate <=> 2-Dehydro-3-deoxy-D-gluconate + H2O (R05606, EC 4.2.1.8). Catalysed by mannonate dehydratase: uxuA (SAMCFNEI73_pC1114), uxuA (SAMCFNEI73_pC1350).
2,5-Dichloro-carboxymethylenebut-2-en-4-olide <=> 2,5-Dichloro-4-oxohex-2-enedioate. 2,5-Dichloro-carboxymethylenebut-2-en-4-olide + H2O <=> 2,5-Dichloro-4-oxohex-2-enedioate (R06835, EC 3.1.1.45). Catalysed by carboxymethylenebutenolidase: SAMCFNEI73_Ch0799.
2,5-Dichloro-4-oxohex-2-enedioate <=> 2-Chloro-3-oxoadipate. 2,5-Dichloro-4-oxohex-2-enedioate + 2 NADH + 2 H+ <=> 2-Chloro-3-oxoadipate + Hydrochloric acid + 2 NAD+ (R06848, EC 1.3.1.32). Catalysed by maleylacetate reductase: tftE.
4'-Hydroxyacetophenone <=> 4-Hydroxyphenyl acetate. 4'-Hydroxyacetophenone + NADPH + H+ + Oxygen <=> 4-Hydroxyphenyl acetate + NADP+ + H2O (R06892, EC 1.14.13.84). Catalysed by 4-hydroxyacetophenone monooxygenase: SAMCFNEI73_pB0414.
1-Hydroxymethylnaphthalene <=> 1-Naphthaldehyde. 1-Hydroxymethylnaphthalene + NAD+ <=> 1-Naphthaldehyde + NADH + H+ (R06917, EC 1.1.1.1). Catalysed by alcohol dehydrogenase: adhA; S-(hydroxymethyl)glutathione dehydrogenase / alcohol dehydrogenase: adhI; alcohol dehydrogenase, propanol-preferring: adhA, adhT.
(2-Naphthyl)methanol <=> 2-Naphthaldehyde. (2-Naphthyl)methanol + NAD+ <=> 2-Naphthaldehyde + NADH + H+ (R06927, EC 1.1.1.1). Catalysed by alcohol dehydrogenase: adhA; S-(hydroxymethyl)glutathione dehydrogenase / alcohol dehydrogenase: adhI; alcohol dehydrogenase, propanol-preferring: adhA, adhT.
Phenylacetonitrile <=> 2-Phenylacetamide. Phenylacetonitrile + H2O <=> 2-Phenylacetamide (R07854, EC 4.2.1.84). Catalysed by nitrile hydratase subunit alpha: nthA; nitrile hydratase subunit beta: nthB.
2-Phenylacetamide <=> Phenylacetic acid. 2-Phenylacetamide + H2O <=> Phenylacetic acid + Ammonia (R02540, EC 3.5.1.4). Catalysed by amidase: SAMCFNEI73_Ch1943, SAMCFNEI73_pB0378, SAMCFNEI73_pC1520, SAMCFNEI73_pC1530.
Bromoxynil <=> 3,5-Dibromo-4-hydroxybenzamide. Bromoxynil + H2O <=> 3,5-Dibromo-4-hydroxybenzamide (R07780, EC 4.2.1.84). Catalysed by nitrile hydratase subunit alpha: nthA; nitrile hydratase subunit beta: nthB.
Thiobenzamide <=> Thiobenzamide S-oxide. Thiobenzamide + Oxygen + NADPH + H+ <=> Thiobenzamide S-oxide + NADP+ + H2O (R07836, EC 1.14.13.-). Catalysed by monooxygenase: SAMCFNEI73_pC0255.
Thiobenzamide S-oxide <=> Thiobenzamide S,S-dioxide. Thiobenzamide S-oxide + NADPH + H+ + Oxygen <=> Thiobenzamide S,S-dioxide + NADP+ + H2O (R07837, EC 1.14.13.-). Catalysed by monooxygenase: SAMCFNEI73_pC0255.
Benzonitrile <=> Benzamide. Benzonitrile + H2O <=> Benzamide (R05596, EC 4.2.1.84). Catalysed by nitrile hydratase subunit alpha: nthA; nitrile hydratase subunit beta: nthB.
Benzamide <=> Benzoate. Benzamide + H2O <=> Benzoate + Ammonia (R05590, EC 3.5.1.4). Catalysed by amidase: SAMCFNEI73_Ch1943, SAMCFNEI73_pB0378, SAMCFNEI73_pC1520, SAMCFNEI73_pC1530.
2,4-Diamino-6-nitrotoluene <=> 2,4-Diamino-6-hydroxylaminotoluene (R08034, EC 1.12.99.6). Catalysed by hydrogenase large subunit: hupB (SAMCFNEI73_pB0396); hydrogenase small subunit: hupA (SAMCFNEI73_pB0397); uptake hydrogenase large subunit: hupK (SAMCFNEI73_pB0388).
5-Fluoromuconolactone <=> 2-Maleylacetate. 5-Fluoromuconolactone + H2O <=> 2-Maleylacetate + Hydrofluoric acid (R08120, EC 3.1.1.45). Catalysed by carboxymethylenebutenolidase: SAMCFNEI73_Ch0799.
4-Fluoromuconolactone <=> 2-Maleylacetate. 4-Fluoromuconolactone + H2O <=> 2-Maleylacetate + Hydrofluoric acid (R08121, EC 3.1.1.45). Catalysed by carboxymethylenebutenolidase: SAMCFNEI73_Ch0799.
L-Fucose <=> L-Fucono-1,5-lactone. L-Fucose + NAD+ <=> L-Fucono-1,5-lactone + NADH + H+ (R08926, EC 1.1.1.122). Catalysed by D-threo-aldose 1-dehydrogenase: SAMCFNEI73_Ch0019.
L-Fucono-1,5-lactone <=> L-Fuconate. L-Fucono-1,5-lactone + H2O <=> L-Fuconate (R10689, EC 3.1.1.120). Catalysed by L-fucono-1,5-lactonase: SAMCFNEI73_Ch0024.
L-Fuconate <=> 2-Dehydro-3-deoxy-L-fuconate. L-Fuconate <=> 2-Dehydro-3-deoxy-L-fuconate + H2O (R03688, EC 4.2.1.68). Catalysed by L-fuconate dehydratase: SAMCFNEI73_pC0473.
2-Dehydro-3-deoxy-L-fuconate <=> 2,4-Diketo-3-deoxy-L-fuconate. 2-Dehydro-3-deoxy-L-fuconate + NAD+ <=> 2,4-Diketo-3-deoxy-L-fuconate + NADH + H+ (R10690, EC 1.1.1.434). Catalysed by 2-dehydro-3-deoxy-L-fuconate 4-dehydrogenase: fabG (SAMCFNEI73_Ch3360).
2,3,5-Trichlorodienelactone <=> 2,3,5-Trichloromaleylacetate. 2,3,5-Trichlorodienelactone + H2O <=> 2,3,5-Trichloromaleylacetate (R09136, EC 3.1.1.45). Catalysed by carboxymethylenebutenolidase: SAMCFNEI73_Ch0799.
2,3,5-Trichloromaleylacetate <=> 2,4-Dichloro-3-oxoadipate. 2,3,5-Trichloromaleylacetate + 2 NADH + 2 H+ <=> 2,4-Dichloro-3-oxoadipate + 2 NAD+ + Hydrochloric acid (R09137, EC 1.3.1.32). Catalysed by maleylacetate reductase: tftE.
2,3,5-Trichloromaleylacetate <=> 2,4-Dichloro-3-oxoadipate. 2,3,5-Trichloromaleylacetate + 2 NADPH + 2 H+ <=> 2,4-Dichloro-3-oxoadipate + 2 NADP+ + Hydrochloric acid (R09138, EC 1.3.1.32). Catalysed by maleylacetate reductase: tftE.
3-Chloro-2-methyldienelactone <=> 3-Chloro-2-methylmaleylacetate. 3-Chloro-2-methyldienelactone + H2O <=> 3-Chloro-2-methylmaleylacetate (R09220, EC 3.1.1.45). Catalysed by carboxymethylenebutenolidase: SAMCFNEI73_Ch0799.
2-Chloro-5-methyl-cis-dienelactone <=> 2-Chloro-5-methylmaleylacetate. 2-Chloro-5-methyl-cis-dienelactone + H2O <=> 2-Chloro-5-methylmaleylacetate (R09222, EC 3.1.1.45). Catalysed by carboxymethylenebutenolidase: SAMCFNEI73_Ch0799.
2-Chloro-5-methylmaleylacetate <=> 5-Methylmaleylacetate. 2-Chloro-5-methylmaleylacetate + NADH + H+ <=> 5-Methylmaleylacetate + NAD+ + Hydrochloric acid (R09223, EC 1.3.1.32). Catalysed by maleylacetate reductase: tftE.
5-Methylmaleylacetate <=> 2-Methyl-3-oxoadipate. 5-Methylmaleylacetate + NADH + H+ <=> 2-Methyl-3-oxoadipate + NAD+ (R09224, EC 1.3.1.32). Catalysed by maleylacetate reductase: tftE.
D-erythro-3-Hydroxyaspartate <=> Glyoxylate + Glycine. D-erythro-3-Hydroxyaspartate <=> Glycine + Glyoxylate (R09718, EC 4.1.3.41). Catalysed by 3-hydroxy-D-aspartate aldolase: SAMCFNEI73_pC1568.
1D-chiro-Inositol <=> 1-Keto-D-chiro-inositol. 1D-chiro-Inositol + NAD+ <=> 1-Keto-D-chiro-inositol + NADH + H+ (R09951, EC 1.1.1.369). Catalysed by myo-inositol 2-dehydrogenase / D-chiro-inositol 1-dehydrogenase: idhA, iolG, SAMCFNEI73_pC1599.
1-Keto-D-chiro-inositol <=> 2,4,6/3,5-Pentahydroxycyclohexanone (R09952, EC 5.3.99.11). Catalysed by 2-keto-myo-inositol isomerase: SAMCFNEI73_pC0588.
Methanesulfonic acid <=> Sulfite. Methanesulfonic acid + Reduced FMN + Oxygen <=> FMN + Sulfite + H2O + Formaldehyde (R10206, EC 1.14.14.34, 1.14.14.5). Catalysed by FMN reductase: SAMCFNEI73_pC1454; alkanesulfonate monooxygenase: ssuD (SAMCFNEI73_Ch2898), ssuD (SAMCFNEI73_pB0288), ssuD (SAMCFNEI73_pC1439).
2-Furoyl-CoA <=> S-(5-Hydroxy-2-furoyl)-CoA. 2-Furoyl-CoA + Acceptor + H2O <=> S-(5-Hydroxy-2-furoyl)-CoA + Reduced acceptor (R02987, EC 1.3.99.8). Catalysed by 2-furoyl-CoA dehydrogenase 2Fe-2S iron sulfur subunit: SAMCFNEI73_pC1495.
D-erythro-3-Hydroxyaspartate <=> Iminoaspartate. D-erythro-3-Hydroxyaspartate <=> Iminoaspartate + H2O (R13464, EC 4.2.1.184). Catalysed by (3S)-3-hydroxy-D-aspartate dehydratase: tdcB (SAMCFNEI73_pC1569).

[Other genes on the map]
kduI (SAMCFNEI73_pC1043): 4-deoxy-L-threo-5-hexosulose-uronate ketol-isomerase 2 [K01815; EC 5.3.1.17]
kduI (SAMCFNEI73_pC1189): 4-deoxy-L-threo-5-hexosulose-uronate ketol-isomerase KduI [K01815; EC 5.3.1.17]
SAMCFNEI73_Ch0477: RbsD/FucU transport protein [K02431; EC 5.1.3.29]
SAMCFNEI73_pC0900: fucose dissimilation pathway protein [K02431; EC 5.1.3.29]
fdxB (SAMCFNEI73_Ch2044): 2Fe-2S ferredoxin [K04755]
fdxB (SAMCFNEI73_pC1878): 2Fe-2S ferredoxin [K04755]
SAMCFNEI73_pC1453: luciferase family protein [K17228; EC 1.14.14.35]
kdgF (SAMCFNEI73_pC1045): pectin degradation protein KdgF [K26933; EC 4.2.99.25]
ocd (SAMCFNEI73_pC1567): ornithine cyclodeaminase 2 [K28178; EC 1.4.1.29]

[Modules complete in this genome]
Pentose phosphate pathway (Pentose phosphate cycle) (M00004)
Pentose phosphate pathway, oxidative phase, glucose-6P => ribulose-5P (M00006)
Pentose phosphate pathway, non-oxidative phase, fructose-6P => ribose-5P (M00007)
Entner-Doudoroff pathway, glucose-6P => glyceraldehyde-3P + pyruvate (M00008)
Assimilatory nitrate reduction, nitrate => ammonia (M00531)
Phosphate acetyltransferase-acetate kinase pathway, acetyl-CoA => acetate (M00579)
Reductive pentose phosphate cycle (Calvin cycle) (M00165)
CAM (Crassulacean acid metabolism), light (M00169)
Nitrogen fixation, nitrogen => ammonia (M00175)
Ectoine degradation, ectoine => aspartate (M00919)
